Vitamins and Cofactor Biosynthesis in an organism or community that the file does not name
Subsystem of NT5074 (franciscozorrilla/melanie_screen_GEMs), a genome-scale metabolic model of an organism or community that the file does not name. It holds 5 reactions and 3 genes.
The model file names no subsystems; reactions are grouped by the subsystem or pathway that their identifiers have in BiGG, VMH, KEGG or MetaCyc, so a group may be only a fragment of its pathway.

1. Oxygen Independent coproporphyrinogen-III oxidase (CPPPGOAN2)
   2 S-Adenosyl-L-methionine + Coproporphyrinogen III + 2 NADPH + 2 Ferredoxin (oxidized form 4:2) -> 2 CO2 + 2 5'-Deoxyadenosine + 2 H+ + 2 L-Methionine + 2 NADP+ + Protoporphyrinogen IX + 2 Ferredoxin (reduced form 4:2)  (cytosol)
   Genes: NZ_CP050956_1_2276

2. Hydroxymethylpyrimidine kinase (CTP) (HMPK2)
   4-Amino-5-hydroxymethyl-2-methylpyrimidine + CTP -> 4-Amino-2-methyl-5-phosphomethylpyrimidine + CDP + H+  (cytosol)
   Genes: NZ_CP050956_1_3522

3. Hydroxymethylpyrimidine kinase (UTP) (HMPK3)
   4-Amino-5-hydroxymethyl-2-methylpyrimidine + UTP -> 4-Amino-2-methyl-5-phosphomethylpyrimidine + H+ + UDP  (cytosol)
   Genes: NZ_CP050956_1_3522

4. Hydroxymethylpyrimidine kinase (GTP) (HMPK4)
   4-Amino-5-hydroxymethyl-2-methylpyrimidine + GTP -> 4-Amino-2-methyl-5-phosphomethylpyrimidine + GDP + H+  (cytosol)
   Genes: NZ_CP050956_1_3522

5. Phosphopantothenate-cysteine ligase (PPNCL), EC 6.3.2.5
   D-4'-Phosphopantothenate + CTP + L-Cysteine -> N-((R)-4-Phosphopantothenoyl)-L-cysteine + CDP + H+ + Phosphate  (cytosol)
   Genes: NZ_CP050956_1_3238